Arabidopsis (sysbiolux/ISB705MetabolicNetworkModeling): Anthocyanin biosynthesis
Organism: Arabidopsis thaliana
7 reactions and 2 genes.
The model file names no subsystems; reactions are grouped by the subsystem or pathway that their identifiers have in BiGG, VMH, KEGG or MetaCyc, so a group may be only a fragment of its pathway.

1. UDP-glucose:anthocyanidin 3-O-D-glucosyltransferase
   UDP + Chrysanthemin ⇌ UDP-glucose + Cyanidin  (cytoplasm)

2. UDP-glucose:anthocyanidin 3-O-D-glucosyltransferase
   UDP + Pelargonidin 3-O-glucoside ⇌ UDP-glucose + Pelargonidin  (cytoplasm)

3. UDP-glucose:anthocyanidin 3-O-D-glucosyltransferase
   UDP + Delphinidin 3-O-glucoside ⇌ UDP-glucose + Delphinidin  (cytoplasm)

4. (9Z,11E,14Z)-(13S)-hydroperoxyoctadeca-9,11,14-trienoate
   H+ + UDP + Pelargonin ⇌ UDP-glucose + Pelargonidin 3-O-glucoside  (cytoplasm)
   Genes: AT4G14090

5. (9Z,11E,14Z)-(13S)-hydroperoxyoctadeca-9,11,14-trienoate
   H+ + UDP + Delphin ⇌ UDP-glucose + Delphinidin 3-O-glucoside  (cytoplasm)
   Genes: AT4G14090

6. dihydroflavonol,2-oxoglutarate:oxygen oxidoreductase
   28 Albireodelphin ⇌ 25 Gentiodelphin  (cytoplasm)
   Genes: LPAT3 [AT1G51260]

7. L-asparagine hydro-lyase (3-cyanoalanine-forming)
   CoA + Pelargonidin 3-O-(6-caffeoyl-beta-D-glucoside) 5-O-beta-D-glucoside ⇌ Caffeoyl-CoA + Pelargonin  (cytoplasm)